One subsystem of Gut microbiome atlas model msp_0321, a genome-scale metabolic model of [Clostridium] sp. CAG:411 (metagenomic species pangenome msp_0321): 21 reactions.
The model file names no subsystems; reactions are grouped by the subsystem or pathway that their identifiers have in BiGG, VMH, KEGG or MetaCyc, so a group may be only a fragment of its pathway.

1. ATP:L-aspartate 4-phosphotransferase, EC 2.7.2.4
   ATP + L-Aspartate + H+ <-> ADP + 4-Phospho-L-aspartate  (cytosol)

2. L-Aspartate-4-semialdehyde:NADP+ oxidoreductase (phosphorylating), EC 1.2.1.11
   NADP + Phosphate + L-Aspartate4-semialdehyde <-> NADPH + 4-Phospho-L-aspartate  (cytosol)

3. L-O-Phosphoserine phosphohydrolase, EC 3.1.3.3
   H2O + phosphoserine -> Phosphate + L-Serine + H+  (cytosol)

4. L-serine ammonia-lyase, EC 4.2.1.13, 4.3.1.15, 4.3.1.17, 4.3.1.19
   L-Serine -> NH3 + Pyruvate  (cytosol)

5. L-Serine:pyruvate aminotransferase, EC 2.6.1.51
   Pyruvate + L-Serine <-> L-Alanine + Hydroxypyruvate  (cytosol)

6. L-Serine:glyoxylate aminotransferase, EC 2.6.1.45
   Glyoxalate + L-Serine <-> Glycine + Hydroxypyruvate  (cytosol)

7. Glycine:2-oxoglutarate aminotransferase, EC 2.6.1.4
   2-Oxoglutarate + Glycine <-> L-Glutamate + Glyoxalate  (cytosol)

8. 3-Phosphoserine:2-oxoglutarate aminotransferase, EC 2.6.1.52
   2-Oxoglutarate + phosphoserine <-> L-Glutamate + 3-Phosphonooxypyruvate  (cytosol)

9. 3-Phospho-D-glycerate:NAD+ 2-oxidoreductase, EC 1.1.1.95
   NADH + H+ + 3-Phosphonooxypyruvate -> NAD + 3-Phosphoglycerate  (cytosol)

10. 5,10-Methylenetetrahydrofolate:glycine hydroxymethyltransferase, EC 2.1.2.1
   H2O + Glycine + 5-10-Methylenetetrahydrofolate <-> L-Serine + Tetrahydrofolate  (cytosol)

11. L-Serine hydro-lyase (adding indoleglycerol-phosphate), EC 4.2.1.20
   L-Serine + Indoleglycerol phosphate -> H2O + L-Tryptophan + Glyceraldehyde3-phosphate  (cytosol)

12. S-aminomethyldihydrolipoylprotein:(6S)-tetrahydrofolate, EC 2.1.2.10
   Tetrahydrofolate + S-Aminomethyldihydrolipoylprotein <-> NH3 + 5-10-Methylenetetrahydrofolate + Dihydrolipolprotein  (cytosol)

13. D-Glycerate:NADP+ 2-oxidoreductase, EC 1.1.1.26, 1.1.1.29, 1.1.1.81
   NADH + H+ + Hydroxypyruvate -> NAD + Glycerate  (cytosol)

14. Sarcosine:oxygen oxidoreductase (demethylating), EC 1.5.3.1
   H2O + O2 + Sarcosine -> H2O2 + Glycine + Formaldehyde  (cytosol)

15. L-Cystathionine Lysteine-lyase (deaminating), EC 4.4.1.1
   H2O + Cystathionine <-> NH3 + L-Cysteine + 2-Oxobutyrate  (cytosol)

16. L-Threonine:NAD+ oxidoreductase, EC 1.1.1.103
   NADH + H+ + L-2-Amino-acetoacetate -> NAD + L-Threonine  (cytosol)

17. L-threonine ammonia-lyase, EC 4.3.1.19
   L-Threonine -> NH3 + 2-Oxobutyrate  (cytosol)

18. L-Homoserine:NAD+ oxidoreductase, EC 1.1.1.3
   NADH + H+ + L-Aspartate4-semialdehyde -> NAD + L-Homoserine  (cytosol)

19. ATP:L-homoserine O-phosphotransferase, EC 2.7.1.39
   ATP + L-Homoserine -> ADP + O-Phospho-L-homoserine  (cytosol)

20. O-Phospho-L-homoserine phospho-lyase (adding water), EC 4.2.3.1, 4.2.99.2
   H2O + O-Phospho-L-homoserine -> Phosphate + H+ + L-Threonine  (cytosol)

21. L-Homoserine:NADP+ oxidoreductase, EC 1.1.1.3
   NADPH + H+ + L-Aspartate4-semialdehyde -> NADP + L-Homoserine  (cytosol)

Subsystem: Glycine, serine and threonine metabolism